Metabolic pathways - Oryctolagus cuniculus (rabbit) (part 10 of 14)
KEGG pathway ocu01100
Organism: Oryctolagus cuniculus (rabbit) (Eukaryotes > Animals > Mammals > Lagomorpha)
Derived from the reference map by orthology, which does not show that the pathway is active here.

## Further reactions
- 4-Guanidinobutanoate <=> 4-Aminobutanoate. 4-Guanidinobutanoate + H2O <=> 4-Aminobutanoate + Urea (R01990, EC 3.5.3.7). Catalysed by taurocyamine/4-guanidinobutanoate/3-guanidinopropanoate hydrolase: AGMAT.
- D-Arginine <=> 5-Guanidino-2-oxopentanoate. D-Arginine + H2O + Oxygen <=> 5-Guanidino-2-oxopentanoate + Ammonia + Hydrogen peroxide (R02923, EC 1.4.3.3). Catalysed by D-amino-acid oxidase: DAO.
- L-Citrulline <=> L-Arginine. 2 L-Arginine + 4 Oxygen + 3 NADPH + 3 H+ <=> 2 Nitric oxide + 2 L-Citrulline + 3 NADP+ + 4 H2O (R00557, EC 1.14.13.39). Catalysed by nitric-oxide synthase, brain: NOS1; nitric-oxide synthase, inducible: NOS2; nitric-oxide synthase, endothelial: NOS3, 127493711.
- Pyridoxal phosphate <=> Pyridoxamine phosphate. Pyridoxamine phosphate + H2O + Oxygen <=> Pyridoxal phosphate + Ammonia + Hydrogen peroxide (R00277, EC 1.4.3.5). Catalysed by pyridoxamine 5'-phosphate oxidase: PNPO.
- Pyridoxamine phosphate <=> Pyridoxamine. ATP + Pyridoxamine <=> ADP + Pyridoxamine phosphate (R02493, EC 2.7.1.35). Catalysed by pyridoxine kinase: PDXK.
- Pyridoxamine phosphate <=> Pyridoxamine. Pyridoxamine + Orthophosphate <=> Pyridoxamine phosphate + H2O (R02494, EC 3.1.3.74). Catalysed by pyridoxal phosphatase: PDXP.
- D-Gluconic acid <=> D-Glucono-1,5-lactone. D-Glucono-1,5-lactone + H2O <=> D-Gluconic acid (R01519, EC 3.1.1.17). Catalysed by gluconolactonase: RGN.
- D-Gluconic acid <=> 6-Phospho-D-gluconate. ATP + D-Gluconic acid <=> ADP + 6-Phospho-D-gluconate (R01737, EC 2.7.1.12). Catalysed by gluconokinase: IDNK (100354229).
- Tryptamine <=> Indole-3-acetaldehyde. Tryptamine + H2O + Oxygen <=> Indole-3-acetaldehyde + Ammonia + Hydrogen peroxide (R02173, EC 1.4.3.22, 1.4.3.4). Catalysed by monoamine oxidase: MAOA, MAOB; diamine oxidase: AOC1 (100347103).
- Tryptamine <=> N-Methyltryptamine. S-Adenosyl-L-methionine + Tryptamine <=> S-Adenosyl-L-homocysteine + N-Methyltryptamine (R02174, EC 2.1.1.49). Catalysed by methyltransferase: INMT (100008695), 100338404.
- Pregnenolone <=> 3beta-Hydroxypregn-5-en-20-one sulfate. Pregnenolone + Sulfate <=> 3beta-Hydroxypregn-5-en-20-one sulfate + H2O (R08942, EC 3.1.6.2). Catalysed by steryl-sulfatase: 100344880, 100356754.
- Pregnenolone <=> 3beta-Hydroxypregn-5-en-20-one sulfate. Pregnenolone + 3'-Phosphoadenylyl sulfate <=> 3beta-Hydroxypregn-5-en-20-one sulfate + Adenosine 3',5'-bisphosphate (R08978, EC 2.8.2.2). Catalysed by alcohol sulfotransferase: SULT2B1.
- 17alpha-Hydroxyprogesterone <=> Androstenedione. 17alpha-Hydroxyprogesterone + [Reduced NADPH---hemoprotein reductase] + Oxygen <=> Androstenedione + Acetate + [Oxidized NADPH---hemoprotein reductase] + H2O (R08518, EC 1.14.14.32). Catalysed by steroid 17alpha-monooxygenase / 17alpha-hydroxyprogesterone deacetylase: CYP17A1.
- Androstenedione <=> 11beta-Hydroxyandrost-4-ene-3,17-dione. 2 Reduced adrenal ferredoxin + Androstenedione + Oxygen + 2 H+ <=> 11beta-Hydroxyandrost-4-ene-3,17-dione + 2 Oxidized adrenal ferredoxin + H2O (R02725, EC 1.14.15.4). Catalysed by steroid 11beta-monooxygenase: CYP11B2, 100342863.
- 11beta-Hydroxyandrost-4-ene-3,17-dione <=> Adrenosterone. 11beta-Hydroxyandrost-4-ene-3,17-dione + NADP+ <=> Adrenosterone + NADPH + H+ (R04758, EC 1.1.1.146). Catalysed by corticosteroid 11-beta-dehydrogenase isozyme 1: HSD11B1, HSD11B1L.
- Androstenedione <=> 5alpha-Androstane-3,17-dione. 5alpha-Androstane-3,17-dione + NADP+ <=> Androstenedione + NADPH + H+ (R10242, EC 1.3.1.22). Catalysed by 3-oxo-5-alpha-steroid 4-dehydrogenase 1: SRD5A1; 3-oxo-5-alpha-steroid 4-dehydrogenase 2: SRD5A2; 3-oxo-5-alpha-steroid 4-dehydrogenase 3 / polyprenol reductase: SRD5A3.
- 5alpha-Androstane-3,17-dione <=> Dihydrotestosterone. 5alpha-Androstane-3,17-dione + NADPH + H+ <=> Dihydrotestosterone + NADP+ (R13220, EC 1.1.1.51, 1.1.1.64). Catalysed by aldo-keto reductase family 1 member C3: 108176284; testosterone 17beta-dehydrogenase (NADP+): HSD17B3.
- 5alpha-Androstane-3,17-dione <=> Dihydrotestosterone. 5alpha-Androstane-3,17-dione + NADH + H+ <=> Dihydrotestosterone + NAD+ (R13221, EC 1.1.1.51). Catalysed by aldo-keto reductase family 1 member C3: 108176284.
- Androsterone <=> 5alpha-Androstane-3,17-dione. Androsterone + NAD+ <=> 5alpha-Androstane-3,17-dione + NADH + H+ (R02476, EC 1.1.1.-). Catalysed by 11-cis-retinol dehydrogenase / 3alpha-hydroxysteroid dehydrogenase: RDH5; retinol dehydrogenase / 3alpha-hydroxysteroid dehydrogenase: DHRS9.
- Androsterone <=> Androsterone glucuronide. Androsterone + UDP-glucuronate <=> Androsterone glucuronide + UDP (R02478, EC 2.4.1.17). Catalysed by glucuronosyltransferase: UGT2B14, UGT2C1, UGT1A7, UGT1-6, UGT1A3, UGT2B13, UGT2B16, 100338077, 100338508, 100339578, 100339835, 100340258, 100340513, 100340772, 100341030, 100341286, 100341802, 100342219, 100342469, 100342980, 100351592, 100357038, 100357464, 100357720, UGT2A1, 100359229, 103350786, 103352486, 108175380, 108175393, 108175477, 108175478, 108178122, 127482563, 127482767, 127490007.
- Progesterone <=> 20alpha-Hydroxy-4-pregnen-3-one. 20alpha-Hydroxy-4-pregnen-3-one + NAD+ <=> Progesterone + NADH + H+ (R02207, EC 1.1.1.149). Catalysed by 20alpha/3alpha-hydroxysteroid dehydrogenase / dihydrodiol dehydrogenase: PGER1 (100348607), 100352716.
- Progesterone <=> 20alpha-Hydroxy-4-pregnen-3-one. 20alpha-Hydroxy-4-pregnen-3-one + NADP+ <=> Progesterone + NADPH + H+ (R02209, EC 1.1.1.149). Catalysed by 20alpha/3alpha-hydroxysteroid dehydrogenase / dihydrodiol dehydrogenase: PGER1, 100352716.
- Progesterone <=> 5beta-Pregnane-3,20-dione. 5beta-Pregnane-3,20-dione + Acceptor <=> Progesterone + Reduced acceptor (R02215, EC 1.3.99.6). Catalysed by 3-oxo-5-beta-steroid 4-dehydrogenase: AKR1D1, 100343388.
- Progesterone <=> 11beta-Hydroxyprogesterone. Progesterone + 2 Reduced ferredoxin + Oxygen + 2 H+ <=> 11beta-Hydroxyprogesterone + 2 Oxidized ferredoxin + H2O (R02218, EC 1.14.15.4). Catalysed by steroid 11beta-monooxygenase: CYP11B2, 100342863.
- 11beta-Hydroxyprogesterone <=> Corticosterone. 11beta-Hydroxyprogesterone + [Reduced NADPH---hemoprotein reductase] + Oxygen <=> Corticosterone + [Oxidized NADPH---hemoprotein reductase] + H2O (R03849, EC 1.14.14.16). Catalysed by steroid 21-monooxygenase: 100342636, 127488899.
- Progesterone <=> 5beta-Pregnane-3,20-dione. Progesterone + NADPH + H+ <=> 5beta-Pregnane-3,20-dione + NADP+ (R02219, EC 1.3.1.3). Catalysed by 3-oxo-5-beta-steroid 4-dehydrogenase: AKR1D1, 100343388.
- Dehydroepiandrosterone <=> Dehydroepiandrosterone sulfate. Dehydroepiandrosterone sulfate + H2O <=> Dehydroepiandrosterone + Sulfate (R03404, EC 3.1.6.2). Catalysed by steryl-sulfatase: 100344880, 100356754.
- Dehydroepiandrosterone <=> Dehydroepiandrosterone sulfate. 3'-Phosphoadenylyl sulfate + Dehydroepiandrosterone <=> Adenosine 3',5'-bisphosphate + Dehydroepiandrosterone sulfate (R03405, EC 2.8.2.2). Catalysed by alcohol sulfotransferase: SULT2B1.
- Estrone <=> Estrone 3-sulfate. 3'-Phosphoadenylyl sulfate + Estrone <=> Adenosine 3',5'-bisphosphate + Estrone 3-sulfate (R02350, EC 2.8.2.4). Catalysed by estrone sulfotransferase: SULT1E1 (100358708).
- Estrone <=> Estradiol-17beta. Estradiol-17beta + NAD+ <=> Estrone + NADH + H+ (R02352, EC 1.1.1.51, 1.1.1.62). Catalysed by 17beta-estradiol 17-dehydrogenase: HSD17B1 (100009478); aldo-keto reductase family 1 member C3: 108176284; 17beta-estradiol 17-dehydrogenase / very-long-chain 3-oxoacyl-CoA reductase: HSD17B12 (100346603), 103347152; 17beta-estradiol 17-dehydrogenase / 3alpha(17beta)-hydroxysteroid dehydrogenase (NAD+): HSD17B2; 17beta-estradiol 17-dehydrogenase / 3alpha(17beta)-hydroxysteroid dehydrogenase (NAD+) / 3-oxoacyl-[acyl-carrier protein] reductase alpha subunit: HSD17B8; 17beta-estradiol 17-dehydrogenase / 3beta-hydroxysteroid 3-dehydrogenase: HSD17B7, 100349261.
- Estradiol-17beta <=> 19-Oxotestosterone. 19-Oxotestosterone + Oxygen + [Reduced NADPH---hemoprotein reductase] <=> Estradiol-17beta + Formate + [Oxidized NADPH---hemoprotein reductase] + H2O (R03087, EC 1.14.14.14). Catalysed by aromatase: CYP19A1.
- 19-Oxotestosterone <=> 19-Hydroxytestosterone. 19-Hydroxytestosterone + [Reduced NADPH---hemoprotein reductase] + Oxygen <=> 19-Oxotestosterone + [Oxidized NADPH---hemoprotein reductase] + 2 H2O (R04761, EC 1.14.14.14). Catalysed by aromatase: CYP19A1.
- 19-Hydroxytestosterone <=> Testosterone. Testosterone + [Reduced NADPH---hemoprotein reductase] + Oxygen <=> 19-Hydroxytestosterone + [Oxidized NADPH---hemoprotein reductase] + H2O (R02501, EC 1.14.14.14). Catalysed by aromatase: CYP19A1.
- Testosterone <=> Androstenediol. Testosterone + H+ + NADH <=> Androstenediol + NAD+ (R02499, EC 1.1.1.145, 5.3.3.1). Catalysed by 3beta-hydroxy-Delta5-steroid dehydrogenase / steroid Delta-isomerase: 100346986, 100347914.
- Androstenediol <=> Dehydroepiandrosterone. Androstenediol + NAD+ <=> Dehydroepiandrosterone + NADH + H+ (R03406, EC 1.1.1.51). Catalysed by aldo-keto reductase family 1 member C3: 108176284.
- Androstenediol <=> Dehydroepiandrosterone. Androstenediol + NADP+ <=> Dehydroepiandrosterone + NADPH + H+ (R03407, EC 1.1.1.51). Catalysed by aldo-keto reductase family 1 member C3: 108176284.
- Estradiol-17beta <=> Estriol. Estradiol-17beta + H+ + Oxygen + NADPH <=> Estriol + NADP+ + H2O (R03089, EC 1.14.14.1). Catalysed by cytochrome P450 family 1 subfamily A1: CYP1A1, 127489545.
- Estriol <=> 16alpha-Hydroxyestrone. Estriol + NAD+ <=> 16alpha-Hydroxyestrone + NADH + H+ (R04681, EC 1.1.1.62). Catalysed by 17beta-estradiol 17-dehydrogenase: HSD17B1; 17beta-estradiol 17-dehydrogenase / very-long-chain 3-oxoacyl-CoA reductase: HSD17B12, 103347152; 17beta-estradiol 17-dehydrogenase / 3alpha(17beta)-hydroxysteroid dehydrogenase (NAD+): HSD17B2; 17beta-estradiol 17-dehydrogenase / 3alpha(17beta)-hydroxysteroid dehydrogenase (NAD+) / 3-oxoacyl-[acyl-carrier protein] reductase alpha subunit: HSD17B8; 17beta-estradiol 17-dehydrogenase / 3beta-hydroxysteroid 3-dehydrogenase: HSD17B7, 100349261.
- Estriol <=> 16alpha-Hydroxyestrone. Estriol + NADP+ <=> 16alpha-Hydroxyestrone + NADPH + H+ (R04682, EC 1.1.1.62). Catalysed by 17beta-estradiol 17-dehydrogenase: HSD17B1; 17beta-estradiol 17-dehydrogenase / very-long-chain 3-oxoacyl-CoA reductase: HSD17B12, 103347152; 17beta-estradiol 17-dehydrogenase / 3alpha(17beta)-hydroxysteroid dehydrogenase (NAD+): HSD17B2; 17beta-estradiol 17-dehydrogenase / 3alpha(17beta)-hydroxysteroid dehydrogenase (NAD+) / 3-oxoacyl-[acyl-carrier protein] reductase alpha subunit: HSD17B8; 17beta-estradiol 17-dehydrogenase / 3beta-hydroxysteroid 3-dehydrogenase: HSD17B7, 100349261.
- Estrone <=> Estradiol-17beta. Estradiol-17beta + NADP+ <=> Estrone + NADPH + H+ (R02353, EC 1.1.1.51, 1.1.1.62). Catalysed by 17beta-estradiol 17-dehydrogenase: HSD17B1; aldo-keto reductase family 1 member C3: 108176284; 17beta-estradiol 17-dehydrogenase / very-long-chain 3-oxoacyl-CoA reductase: HSD17B12, 103347152; 17beta-estradiol 17-dehydrogenase / 3alpha(17beta)-hydroxysteroid dehydrogenase (NAD+): HSD17B2; 17beta-estradiol 17-dehydrogenase / 3alpha(17beta)-hydroxysteroid dehydrogenase (NAD+) / 3-oxoacyl-[acyl-carrier protein] reductase alpha subunit: HSD17B8; 17beta-estradiol 17-dehydrogenase / 3beta-hydroxysteroid 3-dehydrogenase: HSD17B7, 100349261.
- Estrone <=> 16alpha-Hydroxyestrone. Estrone + H+ + Oxygen + NADPH <=> 16alpha-Hydroxyestrone + NADP+ + H2O (R02356, EC 1.14.14.1). Catalysed by cytochrome P450 family 3 subfamily A: CYP3A6.
- Thymine <=> Thymidine. Thymidine + Orthophosphate <=> Thymine + 2-Deoxy-D-ribose 1-phosphate (R01570, EC 2.4.2.4). Catalysed by thymidine phosphorylase: TYMP (100348459).
- Thymidine <=> dTMP. ATP + Thymidine <=> ADP + dTMP (R01567, EC 2.7.1.21). Catalysed by thymidine kinase: TK2 (100341517), TK1 (100359019).
- dTMP <=> dTDP. dTDP + H2O <=> dTMP + Orthophosphate (R02092, EC 3.6.1.5). Catalysed by apyrase: ENTPD3, ENTPD8, ENTPD1.
- dTDP <=> dTTP. dTTP + H2O <=> dTDP + Orthophosphate (R02095, EC 3.6.1.5). Catalysed by apyrase: ENTPD3, ENTPD8, ENTPD1.
- dTTP <=> dTMP. dTTP + H2O <=> dTMP + Diphosphate (R11323, EC 3.6.1.9, 3.6.1.-). Catalysed by ectonucleotide pyrophosphatase/phosphodiesterase family member 1/3: ENPP1, ENPP3; putative bifunctional nucleoside triphosphate pyrophosphatase / methyltransferase: ASMTL.
- Thymidine <=> dTMP. dTMP + H2O <=> Thymidine + Orthophosphate (R01569, EC 3.1.3.5, 3.1.3.89). Catalysed by 5'-nucleotidase: NT5C1A, NT5M, NT5C, NT5C2, NT5DC4, 100355797, 100356535; 5'-deoxynucleotidase: HDDC2; 5'-nucleotidase: NT5E.
- iGb3-Cer + UDP-N-acetyl-D-galactosamine <=> iGb4-Cer. UDP-N-acetyl-D-galactosamine + iGb3-Cer <=> UDP + iGb4-Cer (R11321, EC 2.4.1.79). Catalysed by galactosylgalactosylglucosylceramide beta-D-acetylgalactosaminyltransferase: B3GALNT1.
- Thomsen-Friedenreich antigen <=> Sialyl T antigen. CMP-N-acetylneuraminate + Thomsen-Friedenreich antigen <=> CMP + Sialyl T antigen (R05913, EC 2.4.3.4). Catalysed by beta-galactoside alpha-2,3-sialyltransferase (sialyltransferase 4A): ST3GAL1 (100339631); beta-galactoside alpha-2,3-sialyltransferase (sialyltransferase 4B): ST3GAL2 (100339474).
- Sialyl T antigen <=> (Gal)1 (GalNAc)1 (Neu5Ac)2 (Ser/Thr)1. CMP-N-acetylneuraminate + Sialyl T antigen <=> CMP + G00027 (R05914, EC 2.4.3.3, 2.4.3.7). Catalysed by N-acetylgalactosaminide alpha-2,6-sialyltransferase (sialyltransferase 7C): ST6GALNAC3 (100345091); N-acetylgalactosaminide alpha-2,6-sialyltransferase (sialyltransferase 7D): ST6GALNAC4 (100356933); alpha-N-acetylgalactosaminide alpha-2,6-sialyltransferase (sialyltransferase 7A): ST6GALNAC1 (100357022); alpha-N-acetylgalactosaminide alpha-2,6-sialyltransferase (sialyltransferase 7B): ST6GALNAC2 (103345771).
- (GalNAc)1 (GlcNAc)1 (Ser/Thr)1 <=> (Gal)1 (GalNAc)1 (GlcNAc)1 (Ser/Thr)1. UDP-D-galactose + G00031 <=> UDP + G00032 (R07628, EC 2.4.1.-). Catalysed by beta-1,4-galactosyltransferase 5: B4GALT5.
- Biotin <=> Biotinyl-5'-AMP. ATP + Biotin <=> Diphosphate + Biotinyl-5'-AMP (R01074, EC 6.3.4.10, 6.3.4.11, 6.3.4.15, 6.3.4.9). Catalysed by biotin---protein ligase: HLCS (100349035).
- Biotinyl-5'-AMP <=> Holo-[carboxylase]. Biotinyl-5'-AMP + Apo-[carboxylase] <=> AMP + Holo-[carboxylase] (R05145, EC 6.3.4.10, 6.3.4.11, 6.3.4.15, 6.3.4.9). Catalysed by biotin---protein ligase: HLCS.
- HCO3- <=> CO2. HCO3- + H+ <=> CO2 + H2O (R10092, EC 4.2.1.1). Catalysed by carbonic anhydrase: CA12 (100008777), CA1 (100009083), CA9 (100337777), CA5B (100341976), CA14 (100343732), CA8 (100348813), CA13 (100348977), CA3 (100349226), CA7 (100350484), CA5A (100352889), CA6 (100358016); carbonic anhydrase 2: CA2 (100009156); carbonic anhydrase 4: CA4 (100009226).
- Starch <=> alpha-D-Glucose. Starch + H2O <=> D-Glucose + Starch (R01790, EC 3.2.1.3). Catalysed by maltase-glucoamylase: 100359253.
- Starch <=> Dextrin. Starch <=> Dextrin + Maltose (R02112, EC 3.2.1.1). Catalysed by alpha-amylase: 100342719, 100343225, 100343481, AMY2A (100343733).
- Maltodextrin <=> Maltose. Maltodextrin + H2O <=> Maltose (R11262, EC 3.2.1.1). Catalysed by alpha-amylase: 100342719, 100343225, 100343481, AMY2A.
- Maltose <=> D-Glucose. Maltose + H2O <=> 2 D-Glucose (R00028, EC 3.2.1.20). Catalysed by maltase-glucoamylase: 100359253; lysosomal alpha-glucosidase: GAA; neutral alpha-glucosidase C: GANC.
- S-Adenosyl-L-homocysteine <=> S-Adenosyl-L-methionine. S-Adenosyl-L-methionine + Glycine <=> S-Adenosyl-L-homocysteine + Sarcosine (R00367, EC 2.1.1.20). Catalysed by glycine N-methyltransferase: GNMT (100009512).
- 6-Pyruvoyltetrahydropterin <=> 6-Lactoyl-5,6,7,8-tetrahydropterin. 6-Lactoyl-5,6,7,8-tetrahydropterin + NADP+ <=> 6-Pyruvoyltetrahydropterin + NADPH + H+ (R04285, EC 1.1.1.184, 1.1.1.21). Catalysed by aldehyde reductase: AKR1B1, AKR1B10; carbonyl reductase 1: CBR1 (100009528), 100344189, 100344439, 100344692, 100344949, 100345202, 100345459, 100345716, 100348029, 100348276.
- 6-Lactoyl-5,6,7,8-tetrahydropterin <=> Tetrahydrobiopterin. Tetrahydrobiopterin + NADP+ <=> 6-Lactoyl-5,6,7,8-tetrahydropterin + NADPH + H+ (R01813, EC 1.1.1.153). Catalysed by sepiapterin reductase: SPR.
- Tetrahydrobiopterin <=> Dihydrobiopterin. Dihydrobiopterin + NADH + H+ <=> Tetrahydrobiopterin + NAD+ (R01793, EC 1.5.1.34). Catalysed by dihydropteridine reductase: QDPR (100346177).
- 7,8-Dihydrobiopterin <=> Sepiapterin. 7,8-Dihydrobiopterin + NADP+ <=> Sepiapterin + NADPH + H+ (R02975, EC 1.1.1.153, 1.1.1.184). Catalysed by sepiapterin reductase: SPR; carbonyl reductase 1: CBR1, 100344189, 100344439, 100344692, 100344949, 100345202, 100345459, 100345716, 100348029, 100348276.
- Tetrahydrobiopterin <=> Dihydrobiopterin. Dihydrobiopterin + NADPH + H+ <=> Tetrahydrobiopterin + NADP+ (R01794, EC 1.5.1.34). Catalysed by dihydropteridine reductase: QDPR.
- Tetrahydrobiopterin <=> 4a-Hydroxytetrahydrobiopterin. L-Phenylalanine + Tetrahydrobiopterin + Oxygen <=> L-Tyrosine + 4a-Hydroxytetrahydrobiopterin (R07211, EC 1.14.16.1). Catalysed by phenylalanine-4-hydroxylase: PAH.
- 4a-Hydroxytetrahydrobiopterin <=> Dihydrobiopterin. 4a-Hydroxytetrahydrobiopterin <=> Dihydrobiopterin + H2O (R04734, EC 4.2.1.96). Catalysed by 4a-hydroxytetrahydrobiopterin dehydratase: PCBD1 (100338679), PCBD2 (100341414).
- Tetrahydrobiopterin <=> 4a-Hydroxytetrahydrobiopterin. L-Tryptophan + Tetrahydrobiopterin + Oxygen <=> 5-Hydroxy-L-tryptophan + 4a-Hydroxytetrahydrobiopterin (R07213, EC 1.14.16.4). Catalysed by tryptophan 5-monooxygenase: TPH1, TPH2.
- Tetrahydrobiopterin <=> 6-(1'-Hydroxy-2'-oxopropyl)-tetrahydropterin. Tetrahydrobiopterin + NADP+ <=> 6-(1'-Hydroxy-2'-oxopropyl)-tetrahydropterin + NADPH + H+ (R11764, EC 1.1.1.21). Catalysed by aldehyde reductase: AKR1B1, AKR1B10.
- 6-(1'-Hydroxy-2'-oxopropyl)-tetrahydropterin <=> 6-Pyruvoyltetrahydropterin. 6-(1'-Hydroxy-2'-oxopropyl)-tetrahydropterin + NADP+ <=> 6-Pyruvoyltetrahydropterin + NADPH + H+ (R11763, EC 1.1.1.153, 1.1.1.213). Catalysed by sepiapterin reductase: SPR; aldo-keto reductase family 1 member C3: 108176284.
- Tetrahydrobiopterin <=> 7,8-Dihydrobiopterin. Tetrahydrobiopterin + NADP+ <=> 7,8-Dihydrobiopterin + NADPH + H+ (R11765, EC 1.5.1.3). Catalysed by dihydrofolate reductase: 100350326, DHFR, 103350105.
- Naringenin <=> Naringenin 7-O-beta-D-glucoside. Naringenin 7-O-beta-D-glucoside + H2O <=> Naringenin + beta-D-Glucose (R13081, EC 3.2.1.21). Catalysed by beta-glucosidase: 100344458.
- N-Acetylneuraminate <=> N-Acetyl-D-mannosamine. N-Acetylneuraminate <=> N-Acetyl-D-mannosamine + Pyruvate (R01811, EC 4.1.3.3). Catalysed by N-acetylneuraminate lyase: NPL (103347485).
- Tyramine <=> 4-Hydroxyphenylacetaldehyde. Tyramine + H2O + Oxygen <=> 4-Hydroxyphenylacetaldehyde + Ammonia + Hydrogen peroxide (R02382, EC 1.4.3.21, 1.4.3.4). Catalysed by monoamine oxidase: MAOA, MAOB; primary-amine oxidase: 100346229, 100353463, AOC2.
- Very-long-chain acyl-CoA <=> Very-long-chain trans-2,3-dehydroacyl-CoA. Very-long-chain acyl-CoA + NADP+ <=> Very-long-chain trans-2,3-dehydroacyl-CoA + NADPH + H+ (R10828, EC 1.3.1.93). Catalysed by very-long-chain enoyl-CoA reductase: TECR (103346023).
- 1,3-Diaminopropane <=> 3-Aminopropanal. 1,3-Diaminopropane + Oxygen + H2O <=> 3-Aminopropanal + Ammonia + Hydrogen peroxide (R03139, EC 1.4.3.21). Catalysed by primary-amine oxidase: 100346229, 100353463, AOC2.
- (S)-4-Hydroxymandelonitrile <=> Dhurrin. Dhurrin + H2O <=> (S)-4-Hydroxymandelonitrile + beta-D-Glucose (R10035, EC 3.2.1.21). Catalysed by beta-glucosidase: 100344458.
- Sphinganine <=> Sphinganine 1-phosphate. ATP + Sphinganine <=> ADP + Sphinganine 1-phosphate (R02976, EC 2.7.1.91). Catalysed by sphingosine kinase: SPHK1, SPHK2.
- Sphinganine 1-phosphate <=> Ethanolamine phosphate. Sphinganine 1-phosphate <=> Ethanolamine phosphate + Hexadecanal (R02464, EC 4.1.2.27). Catalysed by sphinganine-1-phosphate aldolase: SGPL1.
- Ethanolamine phosphate <=> Acetaldehyde. Ethanolamine phosphate + H2O <=> Acetaldehyde + Ammonia + Orthophosphate (R00748, EC 4.2.3.2). Catalysed by ethanolamine-phosphate phospho-lyase: ETNPPL (100347168).
- Sphinganine <=> Dihydroceramide. Dihydroceramide + H2O <=> Fatty acid + Sphinganine (R06518, EC 3.5.1.23). Catalysed by dihydroceramidase: ACER3 (100351556); acid ceramidase: ASAH1; neutral ceramidase: ASAH2.
- Sphinganine <=> Sphinganine 1-phosphate. Sphinganine 1-phosphate + H2O <=> Sphinganine + Orthophosphate (R06520, EC 3.1.3.4). Catalysed by phospholipid phosphatase: PLPP1, PLPP3, PLPP2; sphingosine-1-phosphate phosphatase 1: SGPP1 (108178643); sphingosine-1-phosphate phosphotase 2: SGPP2 (100357833).
- Phytosphingosine <=> Phytoceramide. Phytoceramide + H2O <=> Fatty acid + Phytosphingosine (R06528, EC 3.5.1.23). Catalysed by acid ceramidase: ASAH1; neutral ceramidase: ASAH2.
- N-Acylsphingosine <=> Ceramide 1-phosphate. ATP + N-Acylsphingosine <=> ADP + Ceramide 1-phosphate (R01495, EC 2.7.1.138). Catalysed by ceramide kinase: CERK (100359094).
- N-Acylsphingosine <=> Sphingosine. Acyl-CoA + Sphingosine <=> CoA + N-Acylsphingosine (R01496, EC 2.3.1.291, 2.3.1.297, 2.3.1.298, 2.3.1.299). Catalysed by sphingoid base N-stearoyltransferase: CERS1; sphingoid base N-palmitoyltransferase: CERS5, CERS6; very-long-chain ceramide synthase: CERS4; very-long-chain ceramide synthase / ultra-long-chain ceramide synthase: CERS3.
- Sphingosine <=> Psychosine. UDP-alpha-D-galactose + Sphingosine <=> UDP + Psychosine (R01928, EC 2.4.1.47). Catalysed by ceramide galactosyltransferase: UGT8.
- Sphingosine <=> Sphingosine 1-phosphate. Sphingosine 1-phosphate + H2O <=> Sphingosine + Orthophosphate (R06521, EC 3.1.3.4). Catalysed by phospholipid phosphatase: PLPP1, PLPP3, PLPP2; sphingosine-1-phosphate phosphatase 1: SGPP1; sphingosine-1-phosphate phosphotase 2: SGPP2.
- Sphingosine <=> Psychosine. Psychosine + H2O <=> D-Galactose + Sphingosine (R13179, EC 3.2.1.46). Catalysed by galactosylceramidase: GALC (100351605).
- N-Acylsphingosine <=> Glucosylceramide. Glucosylceramide + H2O <=> D-Glucose + N-Acylsphingosine (R01498, EC 3.2.1.45). Catalysed by glucosylceramidase: GBA1 (100343662); non-lysosomal glucosylceramidase: GBA2 (100357361).
- N-Acylsphingosine <=> Sphingomyelin. Sphingomyelin + H2O <=> N-Acylsphingosine + Choline phosphate (R02541, EC 3.1.4.12). Catalysed by sphingomyelin phosphodiesterase: SMPD1 (100353898); sphingomyelin phosphodiesterase 2: SMPD2 (100348153); sphingomyelin phosphodiesterase 3: SMPD3 (100355781); sphingomyelin phosphodiesterase 4: SMPD4 (100350219); ectonucleotide pyrophosphatase/phosphodiesterase family member 7: ENPP7 (100349475).
- N-Acylsphingosine <=> Galactosylceramide. Galactosylceramide + H2O <=> D-Galactose + N-Acylsphingosine (R03617, EC 3.2.1.46). Catalysed by galactosylceramidase: GALC.
- Galactosylceramide <=> GM4. Galactosylceramide + N-Acetylneuraminate <=> GM4 + H2O (R04018, EC 3.2.1.18). Catalysed by sialidase-1: NEU1 (100342130), 127488908; sialidase-2/3/4: NEU4 (100343533), NEU2 (100348606), NEU3 (100354580).
- Galactosylceramide <=> Sulfatide. Sulfatide + H2O <=> Galactosylceramide + Sulfate (R04856, EC 3.1.6.8). Catalysed by arylsulfatase A: ARSA (100351118).
- N-Acylsphingosine <=> Ceramide 1-phosphate. Ceramide 1-phosphate + H2O <=> N-Acylsphingosine + Orthophosphate (R06522, EC 3.1.3.4). Catalysed by phospholipid phosphatase: PLPP1, PLPP3, PLPP2; sphingosine-1-phosphate phosphatase 1: SGPP1; sphingosine-1-phosphate phosphotase 2: SGPP2.
- N-Acylsphingosine <=> Sphingomyelin. N-Acylsphingosine + Phosphatidylcholine <=> Sphingomyelin + 1,2-Diacyl-sn-glycerol (R08969, EC 2.7.8.27). Catalysed by sphingomyelin synthase / ceramide phosphoethanolamine synthase / phosphatidylethanolamine phospholipase C: SGMS2 (100354454), SGMS1 (100357932).
- S-(Hydroxymethyl)glutathione <=> S-Formylglutathione. S-(Hydroxymethyl)glutathione + NAD+ <=> S-Formylglutathione + NADH + H+ (R06983, EC 1.1.1.284). Catalysed by S-(hydroxymethyl)glutathione dehydrogenase / alcohol dehydrogenase: ADH5.
- S-Formylglutathione <=> Formate. S-Formylglutathione + H2O <=> Formate + Glutathione (R00527, EC 3.1.2.12). Catalysed by S-formylglutathione hydrolase: ESD (100355655), 100357407.
- (GlcNAc)2 (Man)5 (Asn)1 <=> (GlcNAc)3 (Man)5 (Asn)1. UDP-N-acetyl-D-glucosamine + G00012 <=> UDP + G00013 (R05983, EC 2.4.1.101). Catalysed by alpha-1,3-mannosyl-glycoprotein beta-1,2-N-acetylglucosaminyltransferase: MGAT1 (100009521).
- (GalNAc)2 (GlcA)1 (S)2 <=> DWA-2. G12336 + H2O <=> DWA-2 + N-Acetylgalactosamine 4-sulfate (R07825, EC 3.2.1.35). Catalysed by hyaluronoglucosaminidase: HYAL2, SPAM1, 100337723, 100337977, HYAL3, HYAL1.
- Molybdoenzyme molybdenum cofactor <=> Thio-molybdenum cofactor. Molybdoenzyme molybdenum cofactor + L-Cysteine + Reduced acceptor + H+ <=> Thio-molybdenum cofactor + L-Alanine + H2O + Acceptor (R11583, EC 2.8.1.9). Catalysed by molybdenum cofactor sulfurtransferase: MOCOS (100353426).
- Dopamine <=> 3,4-Dihydroxyphenylacetaldehyde. Dopamine + H2O + Oxygen <=> 3,4-Dihydroxyphenylacetaldehyde + Ammonia + Hydrogen peroxide (R04300, EC 1.4.3.21, 1.4.3.4). Catalysed by monoamine oxidase: MAOA, MAOB; primary-amine oxidase: 100346229, 100353463, AOC2.
- Dopamine <=> 3-Methoxytyramine. S-Adenosyl-L-methionine + Dopamine <=> S-Adenosyl-L-homocysteine + 3-Methoxytyramine (R04301, EC 2.1.1.6). Catalysed by catechol O-methyltransferase: LRRC51 (100343188), 100354142, 103345647.
- 3-Methoxytyramine <=> 3-Methoxy-4-hydroxyphenylacetaldehyde. 3-Methoxytyramine + H2O + Oxygen <=> 3-Methoxy-4-hydroxyphenylacetaldehyde + Hydrogen peroxide + Ammonia (R04890, EC 1.4.3.4). Catalysed by monoamine oxidase: MAOA, MAOB.
- 3-Methoxy-4-hydroxyphenylacetaldehyde <=> Homovanillate. 3-Methoxy-4-hydroxyphenylacetaldehyde + NAD+ + H2O <=> Homovanillate + NADH + H+ (R04888, EC 1.2.1.5). Catalysed by aldehyde dehydrogenase (NAD(P)+): ALDH3B1, 127486711.
- Homovanillate <=> 3,4-Dihydroxyphenylacetate. S-Adenosyl-L-methionine + 3,4-Dihydroxyphenylacetate <=> S-Adenosyl-L-homocysteine + Homovanillate (R03304, EC 2.1.1.6). Catalysed by catechol O-methyltransferase: LRRC51, 100354142, 103345647.
- 3-Methoxy-4-hydroxyphenylacetaldehyde <=> Homovanillate. 3-Methoxy-4-hydroxyphenylacetaldehyde + NADP+ + H2O <=> Homovanillate + NADPH + H+ (R04889, EC 1.2.1.5). Catalysed by aldehyde dehydrogenase (NAD(P)+): ALDH3B1, 127486711.
- gamma-L-Glutamyl-L-cysteine <=> 5-Oxoproline + L-Cysteine (R02743, EC 4.3.2.9). Catalysed by gamma-glutamylcyclotransferase: GGCT (100337901).
- 5-Oxoproline <=> L-Glutamate. ATP + 5-Oxoproline + 2 H2O <=> ADP + Orthophosphate + L-Glutamate (R00251, EC 3.5.2.9). Catalysed by 5-oxoprolinase (ATP-hydrolysing): OPLAH (127486941).
- Propanoate <=> Propanoyl-CoA. ATP + Propanoate + CoA <=> AMP + Diphosphate + Propanoyl-CoA (R00925, EC 6.2.1.1, 6.2.1.17). Catalysed by acetyl-CoA synthetase: ACSS1, ACSS2; propionyl-CoA synthetase: ACSS3 (100337717).
- D-Tagatose 6-phosphate <=> D-Tagatose 1,6-bisphosphate. D-Tagatose 6-phosphate + ATP <=> D-Tagatose 1,6-bisphosphate + ADP (R03236, EC 2.7.1.11). Catalysed by 6-phosphofructokinase 1: PFKP, PFKM, PFKL.
- D-Tagatose 6-phosphate <=> D-Tagatose 1,6-bisphosphate. CTP + D-Tagatose 6-phosphate <=> CDP + D-Tagatose 1,6-bisphosphate (R03237, EC 2.7.1.11). Catalysed by 6-phosphofructokinase 1: PFKP, PFKM, PFKL.
- D-Tagatose 6-phosphate <=> D-Tagatose 1,6-bisphosphate. UTP + D-Tagatose 6-phosphate <=> UDP + D-Tagatose 1,6-bisphosphate (R03238, EC 2.7.1.11). Catalysed by 6-phosphofructokinase 1: PFKP, PFKM, PFKL.
- D-Tagatose 6-phosphate <=> D-Tagatose 1,6-bisphosphate. ITP + D-Tagatose 6-phosphate <=> IDP + D-Tagatose 1,6-bisphosphate (R03239, EC 2.7.1.11). Catalysed by 6-phosphofructokinase 1: PFKP, PFKM, PFKL.
- D-myo-Inositol 1,4,5-trisphosphate <=> 1D-myo-Inositol 1,4-bisphosphate. D-myo-Inositol 1,4,5-trisphosphate + H2O <=> 1D-myo-Inositol 1,4-bisphosphate + Orthophosphate (R03394, EC 3.1.3.56). Catalysed by inositol polyphosphate 5-phosphatase INPP5A: INPP5A; inositol polyphosphate 5-phosphatase INPP5J/K: INPP5J, INPP5K.
- 1D-myo-Inositol 1,4-bisphosphate <=> myo-Inositol 4-phosphate. 1D-myo-Inositol 1,4-bisphosphate + H2O <=> myo-Inositol 4-phosphate + Orthophosphate (R03393, EC 3.1.3.57). Catalysed by inositol polyphosphate 1-phosphatase: INPP1, 127489834.
- myo-Inositol 4-phosphate <=> myo-Inositol. myo-Inositol 4-phosphate + H2O <=> myo-Inositol + Orthophosphate (R01186, EC 3.1.3.25). Catalysed by myo-inositol-1(or 4)-monophosphatase: IMPA1, IMPA2.
- D-myo-Inositol 1,4,5-trisphosphate <=> 1D-myo-Inositol 1,3,4,5-tetrakisphosphate. 1D-myo-Inositol 1,3,4,5-tetrakisphosphate + H2O <=> D-myo-Inositol 1,4,5-trisphosphate + Orthophosphate (R03434, EC 3.1.3.62). Catalysed by multiple inositol-polyphosphate phosphatase / 2,3-bisphosphoglycerate 3-phosphatase: 100350561, MINPP1.
- 1D-myo-Inositol 1,3,4,5-tetrakisphosphate <=> 1D-myo-Inositol 1,3,4-trisphosphate. ATP + 1D-myo-Inositol 1,3,4-trisphosphate <=> ADP + 1D-myo-Inositol 1,3,4,5-tetrakisphosphate (R03428, EC 2.7.1.159). Catalysed by inositol-1,3,4-trisphosphate 5/6-kinase / inositol-tetrakisphosphate 1-kinase: ITPK1.
